One subsystem of Model Exported from COBRA Toolbox (emilpaulitz/PCM), a genome-scale metabolic model of an organism or community that the file does not name: 6 reactions and 2 genes.

- O2, oxygen + Aspartate + 1.56284 prot_G01214 → Hydrogen peroxide + iminoaspartate in the chloroplast. L-aspartate:oxygen oxidoreductase (EC 1.4.3.16), encoded by ATAre_6_5G22530. Rhea 25876, 25877; KEGG R00481; MetaNetX MNXR198894.
- glycerone phosphate + iminoaspartate + 22.9434 prot_G01307 → 2 H2O, water + Orthophosphate + H+, proton + quinolinate in the chloroplast. Quinolinate synthase (EC 2.5.1.72), encoded by ATAre_6_5G48630. Rhea 25888, 25889; KEGG R04292; MetaNetX MNXR195550.
- H2O, water + Adenosine 5-triphosphate + Glutamine + Deamino-NAD+ + 0.44804 prot_standard → Adenosine 5-monophosphate + Diphosphate, Pyrophosphate + Glutamate + H+, proton + Nicotinamide adenine dinucleotide in the chloroplast. deamido-NAD+:L-glutamine amido-ligase (AMP-forming) (EC 6.3.5.1), no gene assigned. Rhea 24384, 24385; KEGG R00257; MetaNetX MNXR190938. Evidence and GPR from Uniprot or BRENDA
- 2 H+, proton + quinolinate + 5-Phosphoribosyl 1-pyrophosphate + 0.44804 prot_standard → Diphosphate, Pyrophosphate + CO2, carbon dioxide + Nicotinic acid ribonucleotide in the chloroplast. quinolinic acid phosphoribosyltransferase (EC 2.4.2.19), no gene assigned. Rhea 12733, 12734; KEGG R03348; MetaNetX MNXR188515.
- Adenosine 5-triphosphate + H+, proton + Nicotinic acid ribonucleotide + 0.44804 prot_standard → Diphosphate, Pyrophosphate + Deamino-NAD+ in the chloroplast. ATP:nicotinamide-nucleotide adenylyltransferase (EC 2.7.7.1, 2.7.7.18), no gene assigned. Rhea 22860, 22861; KEGG R03005; MetaNetX MNXR188513. Evidence and GPR from Uniprot or BRENDA
- Adenosine 5-triphosphate + Deamino-NAD+ + Ammonia + 0.44804 prot_standard → Adenosine 5-monophosphate + Diphosphate, Pyrophosphate + H+, proton + Nicotinamide adenine dinucleotide in the chloroplast. deamido-NAD+:ammonia ligase (AMP-forming) (EC 6.3.1.5, 6.3.5.1), no gene assigned. Rhea 21188, 21189; KEGG R00189; MetaNetX MNXR188487. Evidence and GPR from Uniprot or BRENDA

Subsystem: MetaCyc:NAD de novo biosynthesis I